Path2Models BMID000000140549: Taurine and hypotaurine metabolism
Organism: Shewanella frigidimarina (strain NCIMB 400)
7 reactions and 15 genes.
The model assigns no subsystems; reactions are grouped by the KEGG pathway of their KEGG reaction, so a group may be only a fragment of its pathway. Arrows are two-way because the pipeline did not curate directions.

1. L-Alanine:NAD+ oxidoreductase (deaminating) (MNXR621_i), EC 1.4.1.1
   H2O + L-alanine zwitterion + NAD(+) <=> H(+) + NADH(2-) + NH4(+) + pyruvate  (intracellular)
   Genes: ald or SFRI_RS02195 or SFRI_RS09805 or MetaCyc_GIXS_1858_MONOMER

2. L-glutamate:NAD+ oxidoreductase (deaminating) (MNXR32818_i), EC 1.4.1.2, 1.4.1.3, 1.4.1.4
   H2O + NAD(+) + L-glutamate <=> H(+) + NADH(2-) + NH4(+) + 2-oxoglutarate  (intracellular)
   Genes: SFRI_RS11455 or SFRI_RS10935 or gltB or SFRI_RS15255 or MetaCyc_GIXS_2304_MONOMER

3. acetyl-CoA:phosphate acetyltransferase (MNXR4502_i), EC 2.3.1.8
   CoA + acetyl phosphate(2-) <=> acetyl-CoA(4-) + phosphate  (intracellular)
   Genes: pta or MetaCyc_GIXS_2560_MONOMER

4. 3-Sulfo-L-alanine carboxy-lyase (taurine-forming) (MNXR3211_i), EC 4.1.1.-, 4.1.1.15, 4.1.1.29
   H(+) + L-cysteate(1-) <=> CO(2) + taurine  (intracellular)
   Genes: panP

5. 3-Sulfino-L-alanine carboxy-lyase (MNXR215_i), EC 4.1.1.15, 4.1.1.29
   H(+) + 3-sulfino-L-alanine <=> CO(2) + hypotaurine zwitterion  (intracellular)
   Genes: panP

6. (5-L-glutamyl)-peptide:taurine 5-glutamyltransferase (MNXR59275_i), EC 2.3.2.2
   taurine + (5-L-Glutamyl)-peptide <=> a peptide + 5-Glutamyl-taurine  (intracellular)
   Genes: ggt

7. ATP:acetate phosphotransferase (MNXR390_i), EC 2.7.2.1, 2.7.2.15
   acetyl phosphate(2-) + ADP <=> acetate + ATP  (intracellular)
   Genes: ackA or MetaCyc_GIXS_2559_MONOMER

Genes: ald, SFRI_RS02195, SFRI_RS09805, MetaCyc_GIXS_1858_MONOMER, SFRI_RS11455, SFRI_RS10935, gltB, SFRI_RS15255, MetaCyc_GIXS_2304_MONOMER, pta, MetaCyc_GIXS_2560_MONOMER, panP, ggt, ackA, MetaCyc_GIXS_2559_MONOMER